AGORA2 Escherichia coli P0302293 7: Purine catabolism
Organism: Escherichia coli P0302293 7
15 reactions and 16 genes.

1. 5aizc decarboxylase (5AIZCDC), EC 4.1.1.21
   5-amino-1-(5-phospho-D-ribosyl)imidazole-4-carboxylate + H+ -> 5-amino-1-(5-phospho-D-ribosyl)imidazole + CO2  (cytosol)
   Genes: (ECP03022937_RS02645 and ECP03022937_RS02640) or ECP03022937_RS02640 or ECP03022937_RS02645

2. Adenosine Deaminase (ADA), EC 3.5.4.4
   Adenosine + H2O + H+ -> Inosine + Ammonium  (cytosol)
   Genes: ECP03022937_RS09155

3. Purine-Nucleoside Phosphorylase (Inosine) (PUNP5), EC 2.4.2.1, 2.4.2.15
   Inosine + phosphate <-> Hypoxanthine + alpha-D-Ribose 1-phosphate  (cytosol)
   Genes: ECP03022937_RS24660 or ECP03022937_RS13560

4. Purine-Nucleoside Phosphorylase (Deoxyinosine) (PUNP6), EC 2.4.2.1, 2.4.2.4
   Deoxyinosine + phosphate <-> 2-Deoxy-D-ribose 1-phosphate + Hypoxanthine  (cytosol)
   Genes: ECP03022937_RS24660 or ECP03022937_RS13560

5. Purine-Nucleoside Phosphorylase (Deoxyadenosine) (PUNP2), EC 2.4.2.1
   2-deoxyadenosine + phosphate <-> 2-Deoxy-D-ribose 1-phosphate + Adenine  (cytosol)
   Genes: ECP03022937_RS24660 or ECP03022937_RS13560

6. Purine-Nucleoside Phosphorylase (Deoxyguanosine) (PUNP4), EC 2.4.2.1, 2.4.2.4
   Deoxyguanosine + phosphate <-> 2-Deoxy-D-ribose 1-phosphate + Guanine  (cytosol)
   Genes: ECP03022937_RS24660 or ECP03022937_RS13560

7. Guanine Deaminase (GUAD), EC 3.5.4.3
   Guanine + H2O + H+ -> Ammonium + Xanthine  (cytosol)
   Genes: ECP03022937_RS16210

8. Xanthine phosphoribosyltransferase, reversible (XPPTr), EC 2.4.2.22, 2.4.2.8
   Diphosphate + Xanthosine 5-phosphate <-> 5-Phospho-alpha-D-ribose 1-diphosphate + Xanthine  (cytosol)
   Genes: ECP03022937_RS00615 or ECP03022937_RS01140

9. Xanthine:NAD+ Oxidoreductase (r0502), EC 1.17.1.4
   H2O + NAD+ + Xanthine -> H+ + NADH + Urate  (cytosol)
   Genes: ECP03022937_RS16135 and ECP03022937_RS16130 and ECP03022937_RS16125

10. Purine-Nucleoside Phosphorylase (Guanosine) (PUNP3), EC 2.4.2.1, 2.4.2.15
   Guanosine + phosphate <-> Guanine + alpha-D-Ribose 1-phosphate  (cytosol)
   Genes: ECP03022937_RS24660 or ECP03022937_RS13560

11. adenosine hydrolase (ADNUC), EC 3.2.2.8
   Adenosine + H2O -> Adenine + D-ribose  (cytosol)
   Genes: ECP03022937_RS00120 or ECP03022937_RS12385

12. allantoinase (ALLTN), EC 3.5.2.5
   Allantoin + H2O -> allantoate + H+  (cytosol)
   Genes: ECP03022937_RS02590

13. 5-Nucleotidase (IMP) (NTD11), EC 3.1.3.5, 3.1.3.99
   H2O + IMP -> Inosine + phosphate  (cytosol)
   Genes: ECP03022937_RS02465

14. ureidoglycolate dehydrogenase (URDGLYCD), EC 1.1.1.154
   NAD+ + (-)-Ureidoglycolate -> H+ + NADH + Oxalureate  (cytosol)
   Genes: ECP03022937_RS02615

15. (S)-urdglyc[c]:nad[c]P+ oxidoreductase (URDGLYCR), EC 1.1.1.154
   NADP+ + (-)-Ureidoglycolate <-> H+ + NADPH + Oxalureate  (cytosol)
   Genes: ECP03022937_RS02615

Genes: ECP03022937_RS02645, ECP03022937_RS02640, ECP03022937_RS09155, ECP03022937_RS00120, ECP03022937_RS12385, ECP03022937_RS02590, ECP03022937_RS16210, ECP03022937_RS02465, ECP03022937_RS24660, ECP03022937_RS13560, ECP03022937_RS02615, ECP03022937_RS00615, ECP03022937_RS01140, ECP03022937_RS16135, ECP03022937_RS16130, ECP03022937_RS16125